Starch and sucrose metabolism in Corynebacterium pseudotuberculosis CIP 52.97
Subsystem of Path2Models BMID000000142413, a genome-scale metabolic model of Corynebacterium pseudotuberculosis CIP 52.97. It holds 20 reactions and 18 genes.
The model assigns no subsystems; reactions are grouped by the KEGG pathway of their KEGG reaction, so a group may be only a fragment of its pathway. Arrows are two-way because the pipeline did not curate directions.

1. alpha-D-Glucose 6-phosphate ketol-isomerase, EC 5.3.1.9
   beta-D-fructofuranose 6-phosphate(2-) <=> alpha-D-glucose 6-phosphate(2-)  (intracellular)
   Genes: CpCIP5297_0650

2. alpha-D-Glucose 1-phosphate 1,6-phosphomutase, EC 5.4.2.10, 5.4.2.2, 5.4.2.5, 5.4.2.6, 5.4.2.8
   alpha-D-glucose 6-phosphate(2-) <=> alpha-D-glucose 1-phosphate(2-)  (intracellular)
   Genes: CpCIP5297_1705

3. UTP:alpha-D-glucose-1-phosphate uridylyltransferase, EC 2.7.7.9
   H(+) + diphosphate(3-) + UDP-D-glucose(2-) <=> H(+) + UTP (3-) + alpha-D-glucose 1-phosphate(2-)  (intracellular)
   Genes: CpCIP5297_0679

4. ATP:alpha-D-glucose-1-phosphate adenylyltransferase, EC 2.7.7.27
   H(+) + ATP + alpha-D-glucose 1-phosphate(2-) <=> diphosphate(3-) + ADP-D-glucose  (intracellular)
   Genes: CpCIP5297_0805

5. ADP-glucose:1,4-alpha-D-glucan 4-alpha-D-glucosyltransferase, EC 2.4.1.21
   linear maltodextrin + ADP <=> ADP-D-glucose + linear maltodextrin  (intracellular)
   Genes: CpCIP5297_0804

6. 1,4-alpha-D-Glucan:1,4-alpha-D-glucan 6-alpha-D-(1,4-alpha-D-glucano)-transferase, EC 2.4.1.18
   linear maltodextrin <=> starch  (intracellular)
   Genes: CpCIP5297_0874

7. 1,4-alpha-D-Glucan glucanohydrolase, EC 3.2.1.1
   starch <=> starch + H2O  (intracellular)
   Genes: CpCIP5297_0052

8. 1,4-alpha-D-Glucan:orthophosphate alpha-D-glucosyltransferase, EC 2.4.1.1
   linear maltodextrin + alpha-D-glucose 1-phosphate(2-) <=> starch + phosphate  (intracellular)
   Genes: CpCIP5297_1368

9. R09995
   alpha,alpha-trehalose <=> starch  (intracellular)
   Genes: CpCIP5297_1389

10. 1,4-alpha-D-Glucan:1,4-alpha-D-glucan 4-alpha-D-glycosyltransferase, EC 2.4.1.25
   maltose <=> D-glucopyranose + linear maltodextrin  (intracellular)
   Genes: CpCIP5297_1546

11. alpha-maltose 1-phosphate:(1->4)-alpha-D-glucan 4-alpha-D-maltosyltransferase, EC 2.4.99.16
   linear maltodextrin + phosphate <=> alpha-maltose 1-phosphate + linear maltodextrin  (intracellular)
   Genes: CpCIP5297_0875

12. ATP:alpha-D-glucose 6-phosphotransferase, EC 2.7.1.1, 2.7.1.2
   H(+) + alpha-D-glucose 6-phosphate(2-) + ADP <=> ATP + alpha-D-glucose  (intracellular)
   Genes: CpCIP5297_1442 or CpCIP5297_2091 or CpCIP5297_1226

13. sucrose alpha-glucohydrolase, EC 3.2.1.20, 3.2.1.21, 3.2.1.22, 3.2.1.26, 3.2.1.48
   sucrose + H2O <=> beta-D-fructofuranose + alpha-D-glucose  (intracellular)
   Genes: CpCIP5297_0802

14. maltose glucohydrolase, EC 3.2.1.20
   maltose + H2O <=> 2 alpha-D-glucose  (intracellular)
   Genes: CpCIP5297_1546

15. alpha-D-Glucose 6-phosphate phosphohydrolase, EC 3.1.3.9
   H2O + alpha-D-glucose 6-phosphate(2-) <=> phosphate + alpha-D-glucose  (intracellular)
   Genes: CpCIP5297_1226 or CpCIP5297_1442 or CpCIP5297_2091

16. Sucrose 6-phosphate fructohydrolase, EC 3.2.1.26, 3.2.1.-
   H2O + Sucrose 6-phosphate <=> beta-D-fructofuranose + alpha-D-glucose 6-phosphate(2-)  (intracellular)
   Genes: CpCIP5297_0802

17. UDPglucose:D-glucose-6-phosphate 1-alpha-D-glucosyltransferase, EC 2.4.1.15
   H(+) + UDP + alpha,alpha-trehalose 6-phosphate(2-) <=> alpha-D-glucose 6-phosphate(2-) + UDP-D-glucose(2-)  (intracellular)
   Genes: CpCIP5297_1770

18. UDP-glucose:NAD+ 6-oxidoreductase, EC 1.1.1.22
   H2O + UDP-D-glucose(2-) + 2 NAD(+) <=> 3 H(+) + 2 NADH(2-) + UDP-alpha-D-glucuronate(3-)  (intracellular)
   Genes: CpCIP5297_1958

19. Trehalose-6-phosphate phosphohydrolase, EC 3.1.3.12
   H2O + alpha,alpha-trehalose 6-phosphate(2-) <=> alpha,alpha-trehalose + phosphate  (intracellular)
   Genes: CpCIP5297_1772

20. Maltose alpha-D-glucosylmutase, EC 5.4.99.16, 5.4.99.6
   alpha,alpha-trehalose <=> maltose  (intracellular)
   Genes: CpCIP5297_0052

Genes: CpCIP5297_0650, CpCIP5297_1705, CpCIP5297_1442, CpCIP5297_2091, CpCIP5297_1226, CpCIP5297_0679, CpCIP5297_1958, CpCIP5297_0802, CpCIP5297_1770, CpCIP5297_0805, CpCIP5297_0874, CpCIP5297_1772, CpCIP5297_0052, CpCIP5297_1368, CpCIP5297_1546, CpCIP5297_0804, CpCIP5297_0875, CpCIP5297_1389